Path2Models BMID000000142053: Thiamine metabolism
Organism: Edwardsiella tarda (strain FL6-60)
12 reactions and 9 genes.
The model assigns no subsystems; reactions are grouped by the KEGG pathway of their KEGG reaction, so a group may be only a fragment of its pathway. Arrows are two-way because the pipeline did not curate directions.

reaction | equation | compartment | EC | gene rule | PMID
MNXR48815_i: L-cysteine:[ThiI] sulfurtransferase | L-cysteine zwitterion + [Enzyme]-cysteine <-> L-alanine zwitterion + [Enzyme]-S-sulfanylcysteine | intracellular | 2.8.1.7 | ETAF_2554 | -
MNXR17315_i: R07461 | [Enzyme]-S-sulfanylcysteine + C15813 <-> C15814 | intracellular | - | ETAF_0915 | -
MNXR2946_i: ATP:4-methyl-5-(2-hydroxyethyl)-thiazole 2-phosphotransferase | H(+) + ADP + 4-methyl-5-(2-phosphonatooxyethyl)thiazole(2-) <-> ATP + 5-(2-hydroxyethyl)-4-methylthiazole | intracellular | 2.7.1.50 | ETAF_0986 | -
MNXR55840_i: ATP:4-amino-2-methyl-5-phosphomethylpyrimidine phosphotransferase | 2-Methyl-4-amino-5-hydroxymethylpyrimidine diphosphate + ADP <-> ATP + 4-amino-2-methyl-5-phosphonatomethylpyrimidine(2-) | intracellular | 2.7.4.7 | ETAF_0987 | -
MNXR2985_i: ATP:4-amino-5-hydroxymethyl-2-methylpyrimidine 5-phosphotransferase | H(+) + ADP + 4-amino-2-methyl-5-phosphonatomethylpyrimidine(2-) <-> ATP + 4-amino-5-hydroxymethyl-2-methylpyrimidine | intracellular | 2.7.1.49 | ETAF_0987 | -
MNXR15334_i: R03472 | 4-amino-5-hydroxymethyl-2-methylpyrimidine <-> 5-amino-1-(5-phosphonato-D-ribosyl)imidazol-3-ium | intracellular | - | ETAF_0151 | -
MNXR55960_i: 2-methyl-4-amino-5-hydroxymethylpyrimidine-diphosphate:4-methyl-5-(2-phosphoethyl)-thiazole 2-methyl-4-aminopyridine-5-methenyltransferase | H(+) + 2-Methyl-4-amino-5-hydroxymethylpyrimidine diphosphate + 4-methyl-5-(2-phosphonatooxyethyl)thiazole(2-) <-> diphosphate(3-) + thiamine(1+) monophosphate(2-) | intracellular | 2.5.1.3 | ETAF_0150 | -
MNXR55959_i: ATP:thiamin-phosphate phosphotransferase | ATP + thiamine(1+) monophosphate(2-) <-> ADP + Thiamine diphosphate | intracellular | 2.7.4.16 | ETAF_0910 | -
MNXR55934_i: Thiamin diphosphate phosphohydrolase | H2O + Thiamine diphosphate <-> H(+) + thiamine(1+) monophosphate(2-) + phosphate | intracellular | 3.6.1.15 | ETAF_0910 | -
MNXR59332_i: ATP:thiamine phosphotransferase | H(+) + thiamine(1+) monophosphate(2-) + ADP <-> ATP + Thiamine | intracellular | 2.7.1.89 | ETAF_1702 | -
MNXR59333_i: thiamin monophosphate phosphohydrolase | H2O + thiamine(1+) monophosphate(2-) <-> phosphate + Thiamine | intracellular | 3.1.3.- | ETAF_1702 | -
MNXR1819_i: 1-Deoxy-D-xylulose-5-phosphate pyruvate-lyase (carboxylating) | H(+) + pyruvate + D-glyceraldehyde 3-phosphate <-> CO(2) + 1-deoxy-D-xylulose 5-phosphate(2-) | intracellular | 2.2.1.7 | ETAF_0912 | -

Genes: ETAF_0910, ETAF_1702, ETAF_0915, ETAF_2554, ETAF_0151, ETAF_0986, ETAF_0987, ETAF_0150, ETAF_0912